One subsystem of 439334.678 (emmamglass/ProbioticsAndWomensHealth), a genome-scale metabolic model of Mycobacterium avium subsp. hominissuis: 8 reactions and 11 genes.
The model file names no subsystems; reactions are grouped by the subsystem or pathway that their identifiers have in BiGG, VMH, KEGG or MetaCyc, so a group may be only a fragment of its pathway.
The model names genes by KEGG entries, such as rge:RGE_24940. These are probably homologs, not this organism's own genes.

- Bactoprenyl diphosphate + H2O => Phosphate + 2 H+ + Undecaprenylphosphate in the cytosol. Undecaprenyl-diphosphate phosphohydrolase (EC 3.6.1.27), encoded by rge:RGE_24940 or cmb:CSW64_04910 or mesm:EJ066_07605 or mao:MAP4_2264.
- Undecaprenylphosphate + UDPMurAc(oyl-L-Ala-D-gamma-Glu-L-Lys-D-Ala-D-Ala) <=> MurAc(oyl-L-Ala-D-gamma-Glu-L-Lys-D-Ala-D-Ala)-diphospho- undecaprenol + UMP in the cytosol. Udpmurac(Oyl-L-Ala-D-Gamma-Glu-L-Lys-D-Ala-D-Ala):Undecaprenyl-Phosphate Phospho-N-Acetylmuramoyl-Pentapeptide-Transferase (EC 2.7.8.13), encoded by mav:MAV_2333.
- UDP-N-acetylmuramoyl-L-alanyl-D-glutamyl-6-carboxy-L-lysyl-D-alanyl- D-alanine + Undecaprenylphosphate <=> Undecaprenyl-diphospho-N-acetylmuramoyl-L-alanyl-D-glutamyl-meso-2-6-diaminopimeloyl-D-alanyl-D-alanine + UMP in the cytosol. Udp-N-Acetylmuramoyl-L-Alanyl-Gamma-D-Glutamyl-Meso-2,6-Diaminopimeloyl-D-Alanyl-D-Alanine:Undecaprenyl-Phosphate Phospho-N-Acetylmuramoyl-Pentapeptide-Transferase (EC 2.7.8.13), encoded by mav:MAV_2333.
- Undecaprenyl-diphospho-N-acetylmuramoyl-L-alanyl-D-glutamyl-meso-2-6-diaminopimeloyl-D-alanyl-D-alanine + UDP-N-acetylglucosamine <=> Undecaprenyl-diphospho-N-acetylmuramoyl--N-acetylglucosamine-L-ala-D-glu-meso-2-6-diaminopimeloyl-D-ala-D-ala + UDP in the cytosol. Udp-N-Acetyl-D-Glucosamine:Undecaprenyl-Diphospho-N-Acetylmuramoyl-L-Alanyl-Gamma-D-Glutamyl-Meso-2,6-Diaminopimeloyl-D-Alanyl-D-Alanine 4-Beta-N-Acetylglucosaminlytransferase (EC 2.4.1.227), encoded by mpa:MAP_1897c or lxy:O159_16300.
- UDP-N-acetylglucosamine + MurAc(oyl-L-Ala-D-gamma-Glu-L-Lys-D-Ala-D-Ala)-diphospho- undecaprenol <=> Undecaprenyl-diphospho-N-acetylmuramoyl-(N-acetylglucosamine)-L-alanyl-gamma-D-glutamyl-L-lysyl-D-alanyl-D-alanine + UDP in the cytosol. Udp-N-Acetyl-D-Glucosamine:N-Acetyl-Alpha-D-Muramyl(Oyl-L-Ala-Gamma-D-Glu-L-Lys-D-Ala-D-Ala)-Diphosphoundecaprenol 4-Beta-N-Acetylglucosaminlytransferase (EC 2.4.1.227), encoded by mpa:MAP_1897c or lxy:O159_16300.
- UDP-N-acetylmuramoyl-L-alanyl-D-glutamyl-L-lysine + ATP + Ala-Ala <=> UDP-N-acetylmuramoyl-L-alanyl-D-glutamyl-L-lysyl-D-alanyl-D-alanine + ADP + Phosphate + H+ in the cytosol. Udp-N-Acetylmuramoyl-L-Alanyl-D-Glutamyl-L-Lysine:Alanyl-D-Alanine Ligase (Adp-Forming) (EC 6.3.2.10), encoded by halk:CUU95_12670 or net:Neut_0908 or hmo:HM1_1592 or mpa:MAP_1901c.
- ATP + L-Lysine + UDP-N-acetylmuramoyl-L-alanyl-D-glutamate => UDP-N-acetylmuramoyl-L-alanyl-gamma-D-glutamyl-L-lysine + ADP + Phosphate + H+ in the cytosol. UDP-N-acetylmuramoyl-L-alanyl-D-glutamate:L-lysine ligase (EC 6.3.2.7), no gene assigned.
- UDP-N-acetylmuramoyl-L-alanyl-gamma-D-glutamyl-L-lysine + ATP + Ala-Ala => UDPMurAc(oyl-L-Ala-D-gamma-Glu-L-Lys-D-Ala-D-Ala) + ADP + Phosphate + H+ in the cytosol. UDP-N-acetylmuramoyl-L-alanyl-D-glutamyl-L-lysine:alanyl-D-alanine (EC 6.3.2.10), no gene assigned.

Genes: mav:MAV_2333, mpa:MAP_1897c, lxy:O159_16300, rge:RGE_24940, cmb:CSW64_04910, mesm:EJ066_07605, mao:MAP4_2264, halk:CUU95_12670, net:Neut_0908, hmo:HM1_1592, mpa:MAP_1901c

Subsystem: Peptidoglycan biosynthesis